Cardiolipin Biosynthesis CL(a-13:0/i-13:0/i-13:0/14:0) (PW588185)

Organism: Bos taurus
Category: Metabolic
Propagated by homology from PW387085

Description:
Cardiolipin (CL) is an important component of the inner mitochondrial membrane where it constitutes about 20% of the total lipid composition. It is essential for the optimal function of numerous enzymes that are involved in mitochondrial energy metabolism (Wikipedia). Cardiolipin biosynthesis occurs mainly in the mitochondria, but there also exists an alternative synthesis route for CDP-diacylglycerol that takes place in the endoplasmic reticulum. This second route may supplement this pathway. All membrane-localized enzymes are coloured dark green in the image. First, dihydroxyacetone phosphate (or glycerone phosphate) from glycolysis is used by the cytosolic enzyme glycerol-3-phosphate dehydrogenase [NAD(+)] to synthesize sn-glycerol 3-phosphate. Second, the mitochondrial outer membrane enzyme glycerol-3-phosphate acyltransferase esterifies an acyl-group to the sn-1 position of sn-glycerol 3-phosphate to form 1-acyl-sn-glycerol 3-phosphate (lysophosphatidic acid or LPA). Third, the enzyme 1-acyl-sn-glycerol-3-phosphate acyltransferase converts LPA into phosphatidic acid (PA or 1,2-diacyl-sn-glycerol 3-phosphate) by esterifying an acyl-group to the sn-2 position of the glycerol backbone. PA is then transferred to the inner mitochondrial membrane to continue cardiolipin synthesis. Fourth, magnesium-dependent phosphatidate cytidylyltransferase catalyzes the conversion of PA into CDP-diacylglycerol. Fifth, CDP-diacylglycerol--glycerol-3-phosphate 3-phosphatidyltransferase synthesizes phosphatidylglycerophosphate (PGP). Sixth, phosphatidylglycerophosphatase and protein-tyrosine phosphatase dephosphorylates PGP to form phosphatidylglycerol (PG). Last, cardiolipin synthase catalyzes the synthesis of cardiolipin by transferring a phosphatidyl group from a second CDP-diacylglycerol to PG. It requires a divalent metal cation cofactor.

Proteins:
Glycerol-3-phosphate dehydrogenase [NAD(+)], cytoplasmic (GPD1, Q5EA88); Phosphatidate cytidylyltransferase 2 (CDS2, A0JNC1); CDP-diacylglycerol--glycerol-3-phosphate 3-phosphatidyltransferase, mitochondrial (PGS1, Q2KJ28)

Metabolites:
Anteisotridecanoyl-CoA; CDP-DG(a-13:0/i-13:0); Cytidine monophosphate; Cytidine triphosphate; Dihydroxyacetone phosphate; Glycerol 3-phosphate; Isotridecanoyl-CoA; LysoPA(a-13:0/0:0); NAD; NADH; PA(a-13:0/i-13:0); PG(16:0/16:0); PGP(a-13:0/i-13:0)

Reactions among these elements:
1. Dihydroxyacetone phosphate + NADH => Glycerol 3-phosphate + NAD; catalysed by Glycerol-3-phosphate dehydrogenase [NAD(+)], cytoplasmic (GPD1)
2. Anteisotridecanoyl-CoA + Glycerol 3-phosphate => Coenzyme A + LysoPA(a-13:0/0:0); catalysed by Glycerol-3-phosphate acyltransferase
3. LysoPA(a-13:0/0:0) + Isotridecanoyl-CoA => PA(a-13:0/i-13:0) + Coenzyme A; catalysed by 1-Acyl-sn-glycerol-3-phosphate acyltransferase epsilon
4. Cytidine triphosphate + PA(a-13:0/i-13:0) => Pyrophosphate + CDP-DG(a-13:0/i-13:0); catalysed by Phosphatidate cytidylyltransferase 2
5. CDP-DG(a-13:0/i-13:0) + Glycerol 3-phosphate => PGP(a-13:0/i-13:0) + Cytidine monophosphate; catalysed by CDP-diacylglycerol--glycerol-3-phosphate 3-phosphatidyltransferase, mitochondrial